Starch and sucrose metabolism in Listeria monocytogenes 4b F2365
Subsystem of AGORA 1.03 Listeria monocytogenes 4b F2365, a genome-scale metabolic model of Listeria monocytogenes 4b F2365. It holds 17 reactions and 16 genes.

1. 1,4-beta-D-Glucan glucohydrolase, EC 3.2.1.21, 3.2.1.74
   cellobiose + H2O -> 2 D-glucose  (cytosol)
   Genes: 265669.14.peg.2760 or 265669.14.peg.277 or 265669.14.peg.292 or 265669.14.peg.322 or 265669.14.peg.1740 or 265669.14.peg.598 or 265669.14.peg.2740 or 265669.14.peg.387

2. beta-glucosidase (methyl-alpha-D-glucoside)
   H2O + alpha-Methyl-D-glucoside <-> D-glucose + methanol  (cytosol)
   Genes: 265669.14.peg.2760 or 265669.14.peg.277 or 265669.14.peg.292 or 265669.14.peg.322 or 265669.14.peg.1740 or 265669.14.peg.598 or 265669.14.peg.2740 or 265669.14.peg.387

3. beta-glucosidase
   H2O + beta-Methylglucoside <-> D-glucose + methanol  (cytosol)
   Genes: 265669.14.peg.2760 or 265669.14.peg.277 or 265669.14.peg.292 or 265669.14.peg.322 or 265669.14.peg.1740 or 265669.14.peg.598 or 265669.14.peg.2740 or 265669.14.peg.387

4. Maltose phosphorylase
   Maltose + phosphate <-> beta D-Glucose 1-phosphate + D-glucose  (cytosol)
   Genes: 265669.14.peg.2813 and (265669.14.peg.2140 or 265669.14.peg.2813)

5. alpha,alpha-Trehalose:orthophosphate beta-D-glucosyltransferase
   phosphate + Trehalose <-> beta D-Glucose 1-phosphate + D-glucose  (cytosol)
   Genes: 265669.14.peg.2813 and (265669.14.peg.2140 or 265669.14.peg.2813)

6. 1,4-beta-D-Glucan glucohydrolase, reversible
   cellobiose + H2O <-> 2 beta D-glucose  (cytosol)
   Genes: 265669.14.peg.2760 or 265669.14.peg.277 or 265669.14.peg.292 or 265669.14.peg.322 or 265669.14.peg.1740 or 265669.14.peg.598 or 265669.14.peg.2740 or 265669.14.peg.387

7. Maltodextrin glucosidase (dextrin)
   Dextrin + 5 H2O -> 6 D-glucose  (cytosol)
   Genes: 265669.14.peg.196

8. beta-fructofuranosidase, EC 3.2.1.26
   H2O + Sucrose 6-phosphate -> D-Fructose + D-Glucose 6-phosphate  (cytosol)

9. Isomaltose 6-alpha-D-glucanohydrolase
   H2O + Isomaltose, Brachiose -> 2 D-glucose  (cytosol)
   Genes: 265669.14.peg.196

10. Maltodextrin glucosidase (maltoheptaose), EC 3.2.1.20
   H2O + maltoheptaose -> D-glucose + Maltohexaose  (cytosol)
   Genes: 265669.14.peg.196

11. Maltodextrin glucosidase (maltohexaose), EC 3.2.1.20
   H2O + Maltohexaose -> D-glucose + maltopentaose  (cytosol)
   Genes: 265669.14.peg.196

12. Maltodextrin glucosidase (maltopentaose), EC 3.2.1.20, 3.2.1.74
   H2O + maltopentaose -> D-glucose + Maltotetraose  (cytosol)
   Genes: 265669.14.peg.196

13. Maltodextrin glucosidase (maltotetraose)
   H2O + Maltotetraose -> D-glucose + maltotriose  (cytosol)
   Genes: 265669.14.peg.196

14. Maltodextrin Glucosidase (Maltotriose), EC 3.2.1.20
   H2O + maltotriose -> D-glucose + Maltose  (cytosol)
   Genes: 265669.14.peg.196

15. Alpha-Glucosidase, EC 3.2.1.20
   H2O + Maltose -> 2 D-glucose  (cytosol)
   Genes: 265669.14.peg.196 or 265669.14.peg.195

16. maltose O-acetyltransferase, EC 2.3.1.79
   Acetyl-CoA + Maltose <-> Acetyl-maltose + CoA  (cytosol)
   Genes: 265669.14.peg.694 or 265669.14.peg.447

17. trehalose-6-phosphate hydrolase, EC 3.2.1.122, 3.2.1.93
   H2O + alpha,alpha-Trehalose 6-phosphate -> D-Glucose 6-phosphate + D-glucose  (cytosol)
   Genes: 265669.14.peg.875 or 265669.14.peg.1264

Genes: 265669.14.peg.2760, 265669.14.peg.277, 265669.14.peg.292, 265669.14.peg.322, 265669.14.peg.1740, 265669.14.peg.598, 265669.14.peg.2740, 265669.14.peg.387, 265669.14.peg.196, 265669.14.peg.195, 265669.14.peg.694, 265669.14.peg.447, 265669.14.peg.2813, 265669.14.peg.2140, 265669.14.peg.875, 265669.14.peg.1264